Valine, leucine, and isoleucine metabolism in Escherichia coli P0298942 7
Subsystem of AGORA2 Escherichia coli P0298942 7, a genome-scale metabolic model of Escherichia coli P0298942 7, version 2.01. It holds 29 reactions and 29 genes.

1. acyl-CoA dehydrogenase (Isobutiryl-CoA) (ACOADH2), EC 1.3.8.1
   2 isobutyryl-CoA(4-) + O2 => 2 2-Methylprop-2-enoyl-CoA + 2 H2O  (cytosol)
   Genes: ECP02989427_RS01190
   MetaNetX MNXR428

2. dihydroxy-acid dehydratase (2,3-dihydroxy-3-methylbutanoate) (DHAD1), EC 4.2.1.9
   (R)-2,3-Dihydroxy-3-methylbutanoate => 3-methyl-2-oxobutanoate + H2O  (cytosol)
   Genes: 1116144.3.4011.peg
   MetaNetX MNXR68691

3. 3-methyl-2-oxobutanoate synthase (3MOBS), EC 2.3.3.13, 4.1.3.12
   3-Carboxy-3-hydroxy-4-methylpentanoate + CoA + H+ <=> 3-methyl-2-oxobutanoate + Acetyl-CoA + H2O  (cytosol)
   Genes: 1116144.3.60.peg
   MetaNetX MNXR3135

4. Valine Transaminase (VALTA), EC 2.6.1.42, 2.6.1.6
   2-Oxoglutarate + L-valine <=> 3-methyl-2-oxobutanoate + L-glutamate  (cytosol)
   Genes: 1116144.3.4010_18.peg
   KEGG R01214; MetaNetX MNXR96230

5. Valine-pyruvate aminotransferase, reversible (VPAMTr), EC 2.6.1.66
   Pyruvate + L-valine <=> 3-methyl-2-oxobutanoate + L-alanine  (cytosol)
   Genes: 1116144.3.3794.peg
   MetaNetX MNXR5342

6. Isoleucine Transaminase (ILETA), EC 2.6.1.42
   2-Oxoglutarate + L-isoleucine <=> 3-methyl-2-oxopentanoate + L-glutamate  (cytosol)
   Genes: 1116144.3.4010_18.peg
   Rhea 24804; KEGG R02199; MetaNetX MNXR96228

7. 2-oxoisovalerate dehydrogenase (acylating; 3-methyl-2-oxopentanoate) (OIVD3), EC 1.2.1.25
   3-methyl-2-oxopentanoate + CoA + NAD+ => 2-methylbutanoyl-CoA(4-) + CO2 + NADH  (cytosol)
   MetaNetX MNXR79602

8. (S)-2-methylbutanoyl-CoA:oxygen 2,3-oxidoreductase (ACOAD20), EC 1.3.8.1
   2 2-methylbutanoyl-CoA(4-) + O2 => 2 2-methylcrotonoyl-CoA(4-) + 2 H2O  (cytosol)
   Genes: ECP02989427_RS01190
   MetaNetX MNXR79601

9. Leucine Transaminase (LEUTA), EC 2.6.1.42, 2.6.1.6, 2.6.1.67
   2-Oxoglutarate + L-leucine <=> 4-methyl-2-oxopentanoate + L-glutamate  (cytosol)
   Genes: 1116144.3.4010_18.peg
   Rhea 18324; KEGG R01090; MetaNetX MNXR96229

10. 2-oxoisovalerate dehydrogenase (acylating; 4-methyl-2-oxopentaoate) (OIVD1r), EC 1.2.1.25
   4-methyl-2-oxopentanoate + CoA + NAD+ <=> CO2 + Isovaleryl-CoA + NADH  (cytosol)
   MetaNetX MNXR3955

11. 3 hydroxyisobutyrate dehydrogenase (HIBD), EC 1.1.1.31
   3-hydroxy-2-methylpropanoate + NAD+ => 2-methyl-3-oxopropanoate + H+ + NADH  (cytosol)
   Genes: ECP02989427_RS20630 or ECP02989427_RS12335
   MetaNetX MNXR2960

12. (2R,3S)-3-methylmalate:NAD+ oxidoreductase (IPMD2)
   D-erythro-3-Methylmalate + NAD+ => 2-Oxobutanoate + CO2 + NADH  (cytosol)
   Genes: 1116144.3.59.peg

13. (S)-2-Aceto-2-hydroxybutanoate pyruvate-lyase (carboxylating) (ACHBPL), EC 2.2.1.6
   2-Oxobutanoate + Hydroxy ethyl Thiamin diphosphate <=> (S)-2-Aceto-2-hydroxybutanoate + Thiamine diphosphate  (cytosol)
   Genes: 1116144.3.3914_7.peg or 1116144.3.3915_6.peg or 1116144.3.4008_6.peg or 1116144.3.4009_7.peg or 1116144.3.65_6.peg or 1116144.3.66_7.peg
   MetaNetX MNXR79679

14. (S)-2-Aceto-2-hydroxybutanoate isomerase (2AHBUTI), EC 1.1.1.86, 5.4.99.3
   (S)-2-Aceto-2-hydroxybutanoate <=> (R)-3-Hydroxy-3-methyl-2-oxopentanoate  (cytosol)
   Genes: ECP02989427_RS20250
   MetaNetX MNXR76597

15. (R)-2,3-Dihydroxy-3-methylpentanoate:NADP+ oxidoreductase (23DHMPO), EC 1.1.1.86
   (R)-2,3-Dihydroxy-3-methylpentanoate + NADP+ <=> (R)-3-Hydroxy-3-methyl-2-oxopentanoate + H+ + NADPH  (cytosol)
   Genes: ECP02989427_RS20250
   MetaNetX MNXR83171

16. ketol-acid reductoisomerase (2-Acetolactate) (KARA2), EC 1.1.1.86
   (S)-2-Aceto-2-hydroxybutanoate + H+ + NADPH <=> (R)-2,3-Dihydroxy-3-methylpentanoate + NADP+  (cytosol)
   Genes: 1116144.3.4014.peg

17. Dihydroxy-acid dehydratase (2,3-dihydroxy-3-methylpentanoate) (DHAD2), EC 4.2.1.9
   (R)-2,3-Dihydroxy-3-methylpentanoate => 3-methyl-2-oxopentanoate + H2O  (cytosol)
   Genes: 1116144.3.4011.peg
   MetaNetX MNXR79704

18. pyruvatethiamin diphosphate acetaldehydetransferase (ACLS_a), EC 2.2.1.6
   H+ + Pyruvate + Thiamine diphosphate => CO2 + Hydroxy ethyl Thiamin diphosphate  (cytosol)
   Genes: ((ECP02989427_RS20225 or ECP02989427_RS00320 or ECP02989427_RS19710) and (ECP02989427_RS00315 or ECP02989427_RS20220 or ECP02989427_RS19715)) or ECP02989427_RS00520
   MetaNetX MNXR73600

19. 2-Acetolactate pyruvate-lyase (carboxylating) (ACLS_b), EC 2.2.1.6
   (S)-2-Acetolactate + Thiamine diphosphate <=> Hydroxy ethyl Thiamin diphosphate + Pyruvate  (cytosol)
   Genes: 1116144.3.3914_7.peg or 1116144.3.3915_6.peg or 1116144.3.4008_6.peg or 1116144.3.4009_7.peg or 1116144.3.65_6.peg or 1116144.3.66_7.peg
   MetaNetX MNXR70454

20. Lipoamide synthase (LPAMS), EC 1.2.4.1
   S-Acetyldihydrolipoamide + Thiamine diphosphate => Hydroxy ethyl Thiamin diphosphate + lipoamide  (cytosol)
   Genes: ECP02989427_RS00520
   MetaNetX MNXR79609

21. 3-isopropylmalate dehydrogenase (EC 1.1.1.85) (IPMDr)
   3-Carboxy-2-hydroxy-4-methylpentanoate + NAD+ <=> 3-Carboxy-4-methyl-2-oxopentanoate + H+ + NADH  (cytosol)
   Genes: 1116144.3.59.peg
   MetaNetX MNXR3132

22. 2-Oxo-4-methyl-3-carboxypentanoate decarboxylation (OMCDC), EC 1.1.1.85
   3-Carboxy-4-methyl-2-oxopentanoate + H+ => 4-methyl-2-oxopentanoate + CO2  (cytosol)
   MetaNetX MNXR3962

23. 3-isopropylmalate dehydratase (IPPMIa), EC 4.2.1.33
   3-Carboxy-2-hydroxy-4-methylpentanoate <=> 2-Isopropylmaleate + H2O  (cytosol)
   Genes: 1116144.3.57_16.peg or 1116144.3.58_15.peg
   MetaNetX MNXR3134

24. 2-isopropylmalate hydratase (IPPMIb), EC 4.2.1.33
   2-Isopropylmaleate + H2O <=> 3-Carboxy-3-hydroxy-4-methylpentanoate  (cytosol)
   Genes: 1116144.3.57_16.peg or 1116144.3.58_15.peg
   MetaNetX MNXR3133

25. ketol-acid reductoisomerase (2,3-dihydroxy-3-methylbutanoate) (KARA1), EC 1.1.1.86
   (R)-2,3-Dihydroxy-3-methylbutanoate + NADP+ <=> (S)-2-Acetolactate + H+ + NADPH  (cytosol)
   Genes: 1116144.3.4014.peg
   MetaNetX MNXR69294

26. (S)-2-Acetolactate isomerase (ALACI), EC 5.4.99.3, 1.1.1.86
   (S)-2-Acetolactate <=> 2-Oxo-3-hydroxyisovalerate  (cytosol)
   Genes: 1116144.3.4014.peg
   MetaNetX MNXR74397

27. ketol-acid reductoisomerase (2,3-dihydroxy-3-methylbutanoate) (KARA3), EC 1.1.1.86
   (R)-2,3-Dihydroxy-3-methylbutanoate + NADP+ <=> 2-Oxo-3-hydroxyisovalerate + H+ + NADPH  (cytosol)
   Genes: 1116144.3.4014.peg
   MetaNetX MNXR74267

28. 2-Methylacetyl-CoA thiolase (MACCOAT), EC 2.3.1.16
   2-methylacetoacetyl-CoA(4-) + CoA => Acetyl-CoA + Propanoyl-CoA  (cytosol)
   Genes: ECP02989427_RS12340 or ECP02989427_RS20625 or ECP02989427_RS12040
   MetaNetX MNXR342

29. Methylmalonyl Coenzyme A Decarboxylase (MMCD), EC 4.1.1.9
   H+ + (S)-methylmalonyl-CoA(5-) => CO2 + Propanoyl-CoA  (cytosol)
   Genes: ECP02989427_RS15460
   MetaNetX MNXR74464